Pathway: Purine metabolism - Streptomyces sp. JL1001
KEGG pathway stpj00230
Organism: Streptomyces sp. JL1001 (Prokaryotes > Bacteria > Actinomycetota > Streptomyces)
Derived from the reference map by orthology, which does not show that the pathway is active here.
Only part of this genome's gene assignments is listed here.
Class: Metabolism > Nucleotide metabolism

De novo purine biosynthesis, PRPP + glutamine => IMP (module M00048, complete in this genome)
1. 5-Phospho-alpha-D-ribose 1-diphosphate + L-Glutamine => 5-Phosphoribosylamine. 5-Phosphoribosylamine + Diphosphate + L-Glutamate <=> L-Glutamine + 5-Phospho-alpha-D-ribose 1-diphosphate + H2O (R01072, EC 2.4.2.14). Catalysed by amidophosphoribosyltransferase: purF (R1Y80_17290).
2. 5-Phosphoribosylamine => 5'-Phosphoribosylglycinamide. Reaction R04144.
3. 5'-Phosphoribosylglycinamide => 5'-Phosphoribosyl-N-formylglycinamide. Reaction R04325 or R06974.
4. 5'-Phosphoribosyl-N-formylglycinamide => 2-(Formamido)-N1-(5'-phosphoribosyl)acetamidine. ATP + 5'-Phosphoribosyl-N-formylglycinamide + L-Glutamine + H2O <=> ADP + Orthophosphate + 2-(Formamido)-N1-(5'-phosphoribosyl)acetamidine + L-Glutamate (R04463, EC 6.3.5.3). Catalysed by phosphoribosylformylglycinamidine synthase subunit PurS: purS (R1Y80_17325); phosphoribosylformylglycinamidine synthase subunit PurQ / glutaminase: purQ (R1Y80_17320); phosphoribosylformylglycinamidine synthase subunit PurL: purL (R1Y80_17315).
5. 2-(Formamido)-N1-(5'-phosphoribosyl)acetamidine => Aminoimidazole ribotide. ATP + 2-(Formamido)-N1-(5'-phosphoribosyl)acetamidine <=> ADP + Orthophosphate + Aminoimidazole ribotide (R04208, EC 6.3.3.1). Catalysed by phosphoribosylformylglycinamidine cyclo-ligase: purM (R1Y80_17285).
6. Aminoimidazole ribotide => 5-Carboxyamino-1-(5-phospho-D-ribosyl)imidazole. Reaction R07404.
7. 5-Carboxyamino-1-(5-phospho-D-ribosyl)imidazole <=> 1-(5-Phospho-D-ribosyl)-5-amino-4-imidazolecarboxylate. Reaction R07405.
8. 1-(5-Phospho-D-ribosyl)-5-amino-4-imidazolecarboxylate <=> 1-(5'-Phosphoribosyl)-5-amino-4-(N-succinocarboxamide)-imidazole. Reaction R04591.
9. 1-(5'-Phosphoribosyl)-5-amino-4-(N-succinocarboxamide)-imidazole <=> 1-(5'-Phosphoribosyl)-5-amino-4-imidazolecarboxamide. 1-(5'-Phosphoribosyl)-5-amino-4-(N-succinocarboxamide)-imidazole <=> Fumarate + 1-(5'-Phosphoribosyl)-5-amino-4-imidazolecarboxamide (R04559, EC 4.3.2.2). Catalysed by adenylosuccinate lyase: purB (R1Y80_03720).
10. 1-(5'-Phosphoribosyl)-5-amino-4-imidazolecarboxamide => 1-(5'-Phosphoribosyl)-5-formamido-4-imidazolecarboxamide. 10-Formyltetrahydrofolate + 1-(5'-Phosphoribosyl)-5-amino-4-imidazolecarboxamide <=> Tetrahydrofolate + 1-(5'-Phosphoribosyl)-5-formamido-4-imidazolecarboxamide (R04560, EC 2.1.2.3). Catalysed by phosphoribosylaminoimidazolecarboxamide formyltransferase / IMP cyclohydrolase: purH (R1Y80_23280).
11. 1-(5'-Phosphoribosyl)-5-formamido-4-imidazolecarboxamide <=> IMP. IMP + H2O <=> 1-(5'-Phosphoribosyl)-5-formamido-4-imidazolecarboxamide (R01127, EC 3.5.4.10). Catalysed by phosphoribosylaminoimidazolecarboxamide formyltransferase / IMP cyclohydrolase: purH.

Adenine ribonucleotide biosynthesis, IMP => ADP,ATP (module M00049, complete in this genome)
1. IMP => N6-(1,2-Dicarboxyethyl)-AMP. Reaction R01135.
2. N6-(1,2-Dicarboxyethyl)-AMP => AMP. N6-(1,2-Dicarboxyethyl)-AMP <=> Fumarate + AMP (R01083, EC 4.3.2.2). Catalysed by adenylosuccinate lyase: purB.
3. AMP <=> ADP. Reaction R00127 or R00333.
4. ADP <=> ATP. ATP + NDP <=> ADP + Nucleoside triphosphate (R00331, EC 2.7.4.6). Catalysed by nucleoside-diphosphate kinase: ndk (R1Y80_11285).

Guanine ribonucleotide biosynthesis, IMP => GDP,GTP (module M00050, partly present)
1. IMP => Xanthosine 5'-phosphate. Reaction R01130.
2. Xanthosine 5'-phosphate => GMP. ATP + Xanthosine 5'-phosphate + Ammonia <=> AMP + Diphosphate + GMP (R01230, EC 6.3.5.2). Catalysed by GMP synthase (glutamine-hydrolysing): guaA (R1Y80_23125). Alternatively: ATP + Xanthosine 5'-phosphate + L-Glutamine + H2O <=> AMP + Diphosphate + GMP + L-Glutamate (R01231, EC 6.3.5.2). Catalysed by GMP synthase (glutamine-hydrolysing): guaA.
3. GMP <=> GDP. Reaction R00332.
4. GDP <=> GTP. ATP + GDP <=> ADP + GTP (R00330, EC 2.7.4.6). Catalysed by nucleoside-diphosphate kinase: ndk.

Further reactions
- Urate => 5-Hydroxyisourate. Urate + Oxygen + H2O <=> 5-Hydroxyisourate + Hydrogen peroxide (R02106, EC 1.7.3.3). Catalysed by urate oxidase: pucL (R1Y80_30870).
- Allantoate <=> Urea. Allantoate + H2O <=> (S)-Ureidoglycolate + Urea (R02422, EC 3.5.3.4). Catalysed by allantoicase: alc (R1Y80_11525), alc (R1Y80_30945).
- Hypoxanthine => IMP. IMP + Diphosphate <=> Hypoxanthine + 5-Phospho-alpha-D-ribose 1-diphosphate (R01132, EC 2.4.2.8). Catalysed by hypoxanthine phosphoribosyltransferase: hpt (R1Y80_16055).
- dADP <=> dATP. ATP + dADP <=> ADP + dATP (R01137, EC 2.7.4.6). Catalysed by nucleoside-diphosphate kinase: ndk.
- Xanthine => Xanthosine 5'-phosphate. Xanthosine 5'-phosphate + Diphosphate <=> Xanthine + 5-Phospho-alpha-D-ribose 1-diphosphate (R02142, EC 2.4.2.8). Catalysed by hypoxanthine phosphoribosyltransferase: hpt.
- GMP => IMP. IMP + Ammonia + NADP+ <=> GMP + NADPH + H+ (R01134, EC 1.7.1.7). Catalysed by GMP reductase: R1Y80_04865.
- Guanine => GMP. GMP + Diphosphate <=> Guanine + 5-Phospho-alpha-D-ribose 1-diphosphate (R01229, EC 2.4.2.8). Catalysed by hypoxanthine phosphoribosyltransferase: hpt.
- dGDP <=> dGTP. ATP + dGDP <=> ADP + dGTP (R01857, EC 2.7.4.6). Catalysed by nucleoside-diphosphate kinase: ndk.
- N6-Succino-2-amino-2'-deoxyadenylate => dZMP. N6-Succino-2-amino-2'-deoxyadenylate <=> dZMP + Fumarate (R12851, EC 4.3.2.2). Catalysed by adenylosuccinate lyase: purB.
- dZDP => dZTP. dZDP + ATP <=> dZTP + ADP (R12853, EC 2.7.4.6). Catalysed by nucleoside-diphosphate kinase: ndk.
- IDP <=> ITP. ATP + IDP <=> ADP + ITP (R00722, EC 2.7.4.6). Catalysed by nucleoside-diphosphate kinase: ndk.
- alpha-D-Ribose 1-phosphate <=> D-Ribose 5-phosphate (R01057, EC 5.4.2.2). Catalysed by phosphoglucomutase: pgm (R1Y80_01450).
- dIDP <=> dITP. ATP + dIDP <=> ADP + dITP (R03530, EC 2.7.4.6). Catalysed by nucleoside-diphosphate kinase: ndk.
- Sulfate => Adenylyl sulfate. ATP + Sulfate <=> Diphosphate + Adenylyl sulfate (R00529, EC 2.7.7.4). Catalysed by sulfate adenylyltransferase subunit 2: cysD (R1Y80_30440).
- Adenylyl sulfate => 3'-Phosphoadenylyl sulfate. ATP + Adenylyl sulfate <=> ADP + 3'-Phosphoadenylyl sulfate (R00509, EC 2.7.1.25). Catalysed by adenylylsulfate kinase: cysC (R1Y80_30445).

Modules complete in this genome
- De novo purine biosynthesis, PRPP + glutamine => IMP (M00048)
- Adenine ribonucleotide biosynthesis, IMP => ADP,ATP (M00049)
- Purine degradation, xanthine => urea (M00546)
